RNA degradation - Helicobacter pylori oki828
KEGG pathway hpyh03018
Organism: Helicobacter pylori oki828 (Prokaryotes > Bacteria > Campylobacterota > Helicobacter)
Projected from a reference pathway through KEGG orthologs, so not all of it need apply to this organism.
Class: Genetic Information Processing > Folding, sorting and degradation

Genes
  HPOKI828_06185: RNA pyrophosphohydrolase [K08311; EC 3.6.1.-]
  eno (HPOKI828_00845): enolase [K01689; EC 4.2.1.11]
  HPOKI828_06120: polynucleotide phosphorylase [K00962; EC 2.7.7.8]
  HPOKI828_06315: ribonuclease R [K12573; EC 3.1.13.1]
  HPOKI828_01340: DEAD/DEAH box helicase [K05592; EC 5.6.2.7]
  HPOKI828_02805: transcription termination factor Rho [K03628]
  HPOKI828_03850: ribonuclease Y [K18682; EC 3.1.-.-]
  HPOKI828_07130: ribonuclease J [K12574; EC 3.1.-.-]
  dnaK (HPOKI828_00625): molecular chaperone DnaK [K04043]
  groEL (HPOKI828_08000): molecular chaperone GroEL [K04077; EC 5.6.1.7]
  HPOKI828_02280: polyphosphate kinase [K00937; EC 2.7.4.1]
  HPOKI828_03260: poly(A) polymerase [K00970; EC 2.7.7.19]
